Pathway: Butanoate metabolism - Planctomyces sp. SH-PL14
KEGG pathway pls00650
Organism: Planctomyces sp. SH-PL14 (Prokaryotes > Bacteria > Planctomycetota > Planctomyces)
The steps and any description are KEGG's general ones. This genome's genes are matched to them by orthology.
Class: Metabolism > Carbohydrate metabolism

[Reactions]
  Acetyl-CoA <=> Acetoacetyl-CoA. 2 Acetyl-CoA <=> CoA + Acetoacetyl-CoA (R00238, EC 2.3.1.9). Catalysed by acetyl-CoA C-acetyltransferase: thlA_3 (VT03_18980), thlA_1 (VT03_13730).
  Acetoacetate <=> (R)-3-Hydroxybutanoate. (R)-3-Hydroxybutanoate + NAD+ <=> Acetoacetate + NADH + H+ (R01361, EC 1.1.1.30). Catalysed by 3-hydroxybutyrate dehydrogenase: bdhA (VT03_13740).
  4-Aminobutanoate <=> Succinate semialdehyde. 4-Aminobutanoate + 2-Oxoglutarate <=> Succinate semialdehyde + L-Glutamate (R01648, EC 2.6.1.19). Catalysed by 4-aminobutyrate aminotransferase / (S)-3-amino-2-methylpropionate transaminase / 5-aminovalerate transaminase: argD_1 (VT03_18595).
  Succinate <=> Fumarate. Quinone + Succinate <=> Hydroquinone + Fumarate (R02164, EC 1.3.5.1). Catalysed by succinate dehydrogenase flavoprotein subunit: frdA (VT03_00200); succinate dehydrogenase iron-sulfur subunit: frdB (VT03_00195); succinate dehydrogenase cytochrome b subunit: VT03_00205.
  Pyruvate => (S)-2-Acetolactate. (S)-2-Acetolactate + CO2 <=> 2 Pyruvate (R00226, EC 2.2.1.6). Catalysed by acetolactate synthase I/II/III large subunit: ilvB (VT03_08190); acetolactate synthase I/III small subunit: ilvH (VT03_12700).
  (S)-2-Acetolactate => (R)-Acetoin. (S)-2-Acetolactate <=> (R)-Acetoin + CO2 (R02948, EC 4.1.1.5). Catalysed by acetolactate decarboxylase: alsD (VT03_10420).
  Crotonoyl-CoA <=> (S)-3-Hydroxybutanoyl-CoA. (S)-3-Hydroxybutanoyl-CoA <=> Crotonoyl-CoA + H2O (R03026, EC 4.2.1.17). Catalysed by 3-hydroxyacyl-CoA dehydrogenase / enoyl-CoA hydratase / 3-hydroxybutyryl-CoA epimerase: fadJ (VT03_18970).
  (S)-3-Hydroxybutanoyl-CoA <=> Acetoacetyl-CoA. (S)-3-Hydroxybutanoyl-CoA + NAD+ <=> Acetoacetyl-CoA + NADH + H+ (R01975, EC 1.1.1.35). Catalysed by 3-hydroxyacyl-CoA dehydrogenase / enoyl-CoA hydratase / 3-hydroxybutyryl-CoA epimerase: fadJ.
  (S)-3-Hydroxybutanoyl-CoA <=> Acetoacetyl-CoA. (S)-3-Hydroxybutanoyl-CoA + NADP+ <=> Acetoacetyl-CoA + NADPH + H+ (R01976, EC 1.1.1.157). Catalysed by 3-hydroxybutyryl-CoA dehydrogenase: mmgB (VT03_23430).
  (S)-3-Hydroxybutanoyl-CoA <=> (R)-3-Hydroxybutanoyl-CoA (R03276, EC 5.1.2.3). Catalysed by 3-hydroxyacyl-CoA dehydrogenase / enoyl-CoA hydratase / 3-hydroxybutyryl-CoA epimerase: fadJ.
